469615.12 (emmamglass/ProbioticsAndWomensHealth): Lipopolysaccharide biosynthesis
Organism: Fusobacterium gonidiaformans ATCC 25563
19 reactions and 23 genes.
The model file names no subsystems; reactions are grouped by the subsystem or pathway that their identifiers have in BiGG, VMH, KEGG or MetaCyc, so a group may be only a fragment of its pathway.
Gene identifiers with a prefix, such as hmc:HYPMC_2860, appear to be sequence matches in KEGG and can belong to other species.

1. Udp-2,3-Bis(3-Hydroxytetradecanoyl)Glucosamine:2,3-Bis-(3-Hydroxytetradecanoyl)-Alpha-D-Glucosaminyl-1-Phosphate 2,3-Bis(3-Hydroxytetradecanoyl)-Glucosaminyltransferase (rxn03159_c), EC 2.4.1.182
   UDP-2,3-bis(3-hydroxytetradecanoyl)glucosamine + Lipid X <-> Lipid A disaccharide + UDP  (cytosol)
   Genes: hmc:HYPMC_2860 or fgo:C4N16_06625 or bacc:BRDCF_p905

2. Lipid-A 4'-Kinase (rxn27286_c), EC 2.7.1.130
   ATP + Lipid A disaccharide <-> ADP + H+ + Lipid IV(A)  (cytosol)
   Genes: fgo:C4N16_03870 or paeu:BN889_03330

3. Cmp-3-Deoxy-D-Manno-Oct-2-Ulosonate:Lipid Iva 3-Deoxy-D-Manno-Oct-2-Ulosonate Transferase (rxn03182_c), EC 2.4.99.12
   Lipid IV(A) + CMP-KDO <-> KDO-lipid IV(A) + CMP + H+  (cytosol)
   Genes: hni:W911_10755 or hor:Hore_18890 or pca:Pcar_1260 or hhl:Halha_2401

4. Cmp-3-Deoxy-D-Manno-Oct-2-Ulosonate:(Kdo)-Lipid Iva 3-Deoxy-D-Manno-Oct-2-Ulosonate Transferase (rxn03439_c), EC 2.4.99.13
   CMP-KDO + KDO-lipid IV(A) <-> kdo2-lipid iva + CMP + H+  (cytosol)
   Genes: hni:W911_10755 or hor:Hore_18890 or pca:Pcar_1260 or hhl:Halha_2401

5. LAUROYLACYLTRAN-RXN (rxn20026_c), EC 2.3.1.-, 2.3.1.241
   kdo2-lipid iva + Dodecanoyl-ACP <-> Lauroyl-KDO2-lipid IV(A) + ACP  (cytosol)
   Genes: fgo:C4N16_00165

6. Endotoxin Synthesis (myristoyl transferase) (rxn06848_c), EC 2.3.1.-
   kdo2-lipid a + ACP <-> Lauroyl-KDO2-lipid IV(A) + Myristoyl-ACP  (cytosol)
   Genes: btrh:F543_17070

7. (R)-3-Hydroxytetradecanoly-[Acyl-Carrier-Protein]:Udp-N-Acetyl-Glucosamine 3-O-(3-Hydroxytetradecanoyl)Transferase (rxn06729_c), EC 2.3.1.129
   UDP-N-acetylglucosamine + H+ + HMA <-> UDP-3-O-(beta-hydroxymyristoyl)-N-acetylglucosamine + ACP  (cytosol)
   Genes: fgo:C4N16_06635

8. LpxC deacetylase (rxn31098_c), EC 3.5.1.108
   H2O + UDP-3-O-(beta-hydroxymyristoyl)-N-acetylglucosamine <-> Acetate + UDP-3-O-(beta-hydroxymyristoyl)-D-glucosamine  (cytosol)
   Genes: fgo:C4N16_06645

9. (3R)-3-Hydroxymyristoyl-[Acyl-Carrier Protein]:Udp-3-O-[(3R)-3-Hydroxymyristoyl]-Alpha-D-Glucosamine N-Acetyltransferase (rxn06723_c), EC 2.3.1.191
   UDP-2,3-bis(3-hydroxytetradecanoyl)glucosamine + ACP <-> UDP-3-O-(beta-hydroxymyristoyl)-D-glucosamine + HMA  (cytosol)
   Genes: fgo:C4N16_07900

10. 2-Dehydro-3-deoxy-D-octonate-8-phosphate (rxn32365_c), EC 2.5.1.55, 4.1.2.16
   D-Arabinose5-phosphate + H2O + Phosphoenolpyruvate -> 3-Deoxy-D-manno-octulosonate8-phosphate + Phosphate  (cytosol)
   Genes: fgo:C4N16_01665

11. 3-Deoxy-Manno-Octulosonate-8-Phosphatase (rxn32076_c), EC 3.1.3.45
   H2O + 3-Deoxy-D-manno-octulosonate8-phosphate -> Phosphate + KDO  (cytosol)
   Genes: fgo:C4N16_02365 or era:ERE_05920

12. CTP:3-deoxy-D-manno-octulosonate cytidylyltransferase (rxn02405_c), EC 2.7.7.38
   KDO + CTP -> CMP-KDO + PPi + H+  (cytosol)
   Genes: fgo:C4N16_06970

13. D-Glycero-Alpha-D-Manno-Heptose 1,7-Bisphosphate 7-Phosphohydrolase (rxn16613_c), EC 3.1.3.83
   (5R)-5-[(1R)-1-hydroxy-2-(phosphonatooxy)ethyl]-1-O-phosphonato-alpha-D-lyxopyranose + H2O <-> 1-O-phosphonato-D-glycero-alpha-D-manno-heptopyranose + Phosphate  (cytosol)
   Genes: fgo:C4N16_01175

14. sedoheptulose 7-phosphate isomerase (rxn13947_c), EC 5.3.1.28
   Sedoheptulose7-phosphate <-> D-Glycero-D-manno-heptose7-phosphate  (cytosol)
   Genes: fgo:C4N16_07470

15. D-glycero-D-manno-heptose 7-phosphate kinase (rxn13941_c), EC 2.7.1.167
   D-Glycero-D-manno-heptose7-phosphate + ATP <-> ADP + H+ + D-Glycero-D-manno-heptose1-7-bisphosphate  (cytosol)
   Genes: fgo:C4N16_02645

16. D-Glycero-Beta-D-Manno-Heptose 1,7-Bisphosphate 7-Phosphohydrolase (rxn03919_c), EC 3.1.3.82
   D-Glycero-D-manno-heptose1-7-bisphosphate + H2O <-> Phosphate + D-Glycero-D-manno-heptose1-phosphate  (cytosol)
   Genes: fgo:C4N16_01175

17. D-glycero-D-manno-hepose 1-phosphate adenyltransferase (rxn13940_c), EC 2.7.7.70
   D-Glycero-D-manno-heptose1-phosphate + ATP -> PPi + ADP-D-glycero-D-manno-heptose  (cytosol)
   Genes: fgo:C4N16_07840 or fgo:C4N16_02645

18. ADP-D-glycero-D-manno-heptose 6-epimerase (rxn03511_c), EC 5.1.3.20
   ADP-D-glycero-D-manno-heptose <-> ADP-L-glycero-D-manno-heptose  (cytosol)
   Genes: fgo:C4N16_04690

19. D-glycero-alpha-D-manno-heptose 7-phosphate aldose-ketose-isomerase (rxn16611_c), EC 5.3.1.28
   Sedoheptulose7-phosphate <-> (5R)-5-[(1R)-1-hydroxy-2-(phosphonatooxy)ethyl]-alpha-D-lyxopyranose  (cytosol)
   Genes: fgo:C4N16_07470

Genes: fgo:C4N16_06635, hmc:HYPMC_2860, fgo:C4N16_06625, bacc:BRDCF_p905, btrh:F543_17070, hni:W911_10755, hor:Hore_18890, pca:Pcar_1260, hhl:Halha_2401, fgo:C4N16_00165, fgo:C4N16_04690, fgo:C4N16_07900, fgo:C4N16_03870, paeu:BN889_03330, fgo:C4N16_01665, fgo:C4N16_06970, fgo:C4N16_02365, era:ERE_05920, fgo:C4N16_07840, fgo:C4N16_02645, fgo:C4N16_01175, fgo:C4N16_06645, fgo:C4N16_07470